faecalibacterium_taiwanense (brovolia/bacmodel): L-arginine biosynthesis II (acetyl cycle)
Organism: Faecalibacterium taiwanense
10 reactions and 11 genes.

1. hydrogen-carbonate:L-glutamine amido-ligase (ADP-forming, carbamate-phosphorylating), EC 6.3.5.5
   H2O + 2 ATP + L-Glutamine + H2CO3 -> Phosphate + 2 H+ + 2 ADP + L-Glutamate + Carbamoylphosphate  (cytosol)
   Genes: scaffold8_size144476_6 and scaffold8_size144476_7

2. Acetyl-CoA:L-glutamate N-acetyltransferase, EC 2.3.1.1
   L-Glutamate + Acetyl-CoA -> H+ + CoA + N-Acetyl-L-glutamate  (cytosol)
   Genes: scaffold4_size319973_265 or scaffold4_size319973_267

3. ATP:N-acetyl-L-glutamate 5-phosphotransferase, EC 2.7.2.8
   ATP + N-Acetyl-L-glutamate <-> ADP + n-acetylglutamyl-phosphate  (cytosol)
   Genes: scaffold4_size319973_264

4. N-acetyl-L-glutamate-5-semialdehyde:NADP+ 5-oxidoreductase (phosphrylating), EC 1.2.1.38
   Phosphate + NADP + 2-Acetamido-5-oxopentanoate <-> H+ + NADPH + n-acetylglutamyl-phosphate  (cytosol)
   Genes: scaffold4_size319973_266

5. N2-Acetyl-L-ornithine:L-glutamate N-acetyltransferase, EC 2.3.1.35
   L-Glutamate + N-Acetylornithine -> N-Acetyl-L-glutamate + Ornithine  (cytosol)
   Genes: scaffold4_size319973_265

6. Carbamoyl-phosphate:L-ornithine carbamoyltransferase, EC 2.1.3.3
   Carbamoylphosphate + Ornithine -> Phosphate + H+ + Citrulline  (cytosol)
   Genes: scaffold4_size319973_262 or scaffold5_size311984_228

7. L-Citrulline:L-aspartate ligase (AMP-forming), EC 6.3.4.5
   ATP + L-Aspartate + Citrulline -> PPi + 2 H+ + AMP + L-Argininosuccinate  (cytosol)
   Genes: scaffold1_size448814_372 or scaffold4_size319973_268

8. 2-(Nomega-L-arginino)succinate arginine-lyase (fumarate-forming), EC 4.3.2.1
   L-Argininosuccinate <-> Fumarate + L-Arginine  (cytosol)
   Genes: scaffold4_size319973_267

9. N2-Acetyl-L-ornithine:2-oxoglutarate aminotransferase, EC 2.6.1.11
   2-Oxoglutarate + N-Acetylornithine <-> L-Glutamate + 2-Acetamido-5-oxopentanoate  (cytosol)
   Genes: scaffold4_size319973_263

10. rxn07456, EC 6.3.5.5
   2 ATP + NH3 + H2CO3 -> Phosphate + 2 H+ + 2 ADP + Carbamoylphosphate  (cytosol)
   Genes: scaffold8_size144476_6 and scaffold8_size144476_7